A KEGG organism pathway
Organism: Chiloscyllium plagiosum (whitespotted bambooshark) (Eukaryotes > Animals > other Vertebrates > Cartilaginous fishes) (part 2 of 13)
Genes are placed on KEGG's reference pathway by orthology. The organism may not use every step.

Reaction sequence 6:
(9) 1-(5'-Phosphoribosyl)-5-amino-4-(N-succinocarboxamide)-imidazole <=> 1-(5'-Phosphoribosyl)-5-amino-4-imidazolecarboxamide. 1-(5'-Phosphoribosyl)-5-amino-4-(N-succinocarboxamide)-imidazole <=> Fumarate + 1-(5'-Phosphoribosyl)-5-amino-4-imidazolecarboxamide (R04559, EC 4.3.2.2). Catalysed by adenylosuccinate lyase: adsl (122542338).
(10) 1-(5'-Phosphoribosyl)-5-amino-4-imidazolecarboxamide <=> 1-(5'-Phosphoribosyl)-5-formamido-4-imidazolecarboxamide. 10-Formyltetrahydrofolate + 1-(5'-Phosphoribosyl)-5-amino-4-imidazolecarboxamide <=> Tetrahydrofolate + 1-(5'-Phosphoribosyl)-5-formamido-4-imidazolecarboxamide (R04560, EC 2.1.2.3). Catalysed by phosphoribosylaminoimidazolecarboxamide formyltransferase / IMP cyclohydrolase: atic (122551436).
(11) 1-(5'-Phosphoribosyl)-5-formamido-4-imidazolecarboxamide <=> IMP. IMP + H2O <=> 1-(5'-Phosphoribosyl)-5-formamido-4-imidazolecarboxamide (R01127, EC 3.5.4.10). Catalysed by phosphoribosylaminoimidazolecarboxamide formyltransferase / IMP cyclohydrolase: atic.

Reaction sequence 7:
(1) L-Lysine <=> N6-(L-1,3-Dicarboxypropyl)-L-lysine. N6-(L-1,3-Dicarboxypropyl)-L-lysine + NADP+ + H2O <=> L-Lysine + 2-Oxoglutarate + NADPH + H+ (R00716, EC 1.5.1.8). Catalysed by alpha-aminoadipic semialdehyde synthase: aass (122559543).
(2) N6-(L-1,3-Dicarboxypropyl)-L-lysine <=> L-2-Aminoadipate 6-semialdehyde. N6-(L-1,3-Dicarboxypropyl)-L-lysine + NAD+ + H2O <=> L-Glutamate + L-2-Aminoadipate 6-semialdehyde + NADH + H+ (R02313, EC 1.5.1.9). Catalysed by alpha-aminoadipic semialdehyde synthase: aass.
(3) L-2-Aminoadipate 6-semialdehyde <=> L-2-Aminoadipate. L-2-Aminoadipate 6-semialdehyde + NAD+ + H2O <=> L-2-Aminoadipate + NADH + H+ (R03102, EC 1.2.1.31). Catalysed by aldehyde dehydrogenase family 7 member A1: aldh7a1 (122560822). Alternatively: L-2-Aminoadipate 6-semialdehyde + NADP+ + H2O <=> L-2-Aminoadipate + NADPH + H+ (R03103, EC 1.2.1.31). Catalysed by aldehyde dehydrogenase family 7 member A1: aldh7a1.
(4) L-2-Aminoadipate <=> 2-Oxoadipate. L-2-Aminoadipate + 2-Oxoglutarate <=> 2-Oxoadipate + L-Glutamate (R01939, EC 2.6.1.39). Catalysed by kynurenine/2-aminoadipate aminotransferase: aadat (122556576).
(5) 2-Oxoadipate + Enzyme N6-(lipoyl)lysine => [Dihydrolipoyllysine-residue succinyltransferase] S-glutaryldihydrolipoyllysine. 2-Oxoadipate + Enzyme N6-(lipoyl)lysine <=> [Dihydrolipoyllysine-residue succinyltransferase] S-glutaryldihydrolipoyllysine + CO2 (R01940, EC 1.2.4.-). Catalysed by 2-oxoadipate dehydrogenase E1 component: dhtkd1 (122561860). Alternatively: 2-Oxoadipate + Thiamin diphosphate <=> 4-Carboxy-1-hydroxybutyryl-ThPP + CO2 (R13166, EC 1.2.4.-). Catalysed by 2-oxoadipate dehydrogenase E1 component: dhtkd1. Then: 4-Carboxy-1-hydroxybutyryl-ThPP + Enzyme N6-(lipoyl)lysine <=> [Dihydrolipoyllysine-residue succinyltransferase] S-glutaryldihydrolipoyllysine + Thiamin diphosphate (R13167, EC 1.2.4.-). Catalysed by 2-oxoadipate dehydrogenase E1 component: dhtkd1.
(6) [Dihydrolipoyllysine-residue succinyltransferase] S-glutaryldihydrolipoyllysine => Glutaryl-CoA. Glutaryl-CoA + Enzyme N6-(dihydrolipoyl)lysine <=> CoA + [Dihydrolipoyllysine-residue succinyltransferase] S-glutaryldihydrolipoyllysine (R02571, EC 2.3.1.61). Catalysed by 2-oxoglutarate dehydrogenase E2 component (dihydrolipoamide succinyltransferase): dlst (122553400).
- Alternative to steps 5-6: 2-Oxoadipate <=> Glutaryl-CoA. 2-Oxoadipate + CoA + NAD+ <=> Glutaryl-CoA + CO2 + NADH + H+ (R01933, EC 1.2.1.-). Catalysed by dihydrolipoyl dehydrogenase: dld (122563780); 2-oxoglutarate dehydrogenase E2 component (dihydrolipoamide succinyltransferase): dlst; 2-oxoadipate dehydrogenase E1 component: dhtkd1.
(7) New starting compound: Enzyme N6-(dihydrolipoyl)lysine <=> Enzyme N6-(lipoyl)lysine. Enzyme N6-(dihydrolipoyl)lysine + NAD+ <=> Enzyme N6-(lipoyl)lysine + NADH + H+ (R07618, EC 1.8.1.4). Catalysed by dihydrolipoyl dehydrogenase: dld.
(8) From the product of step 6: Glutaryl-CoA <=> Crotonoyl-CoA. Glutaryl-CoA + Electron-transferring flavoprotein <=> Crotonoyl-CoA + Reduced electron-transferring flavoprotein + CO2 (R02488, EC 1.3.8.6). Catalysed by glutaryl-CoA dehydrogenase: gcdhb (122552235).
(9) Crotonoyl-CoA <=> (S)-3-Hydroxybutanoyl-CoA. Reaction R03026 (echs1, hadhaa), as in step 26 of reaction sequence 2.
(10) (S)-3-Hydroxybutanoyl-CoA <=> Acetoacetyl-CoA. Reaction R01975 (hadh), as in step 27 of reaction sequence 2.

Reaction sequence 8:
(1) L-Leucine <=> 4-Methyl-2-oxopentanoate. L-Leucine + 2-Oxoglutarate <=> 4-Methyl-2-oxopentanoate + L-Glutamate (R01090, EC 2.6.1.42). Catalysed by branched-chain amino acid aminotransferase: bcat2 (122542074), bcat1 (122561578).
(2) 4-Methyl-2-oxopentanoate + Enzyme N6-(lipoyl)lysine => [Dihydrolipoyllysine-residue (2-methylpropanoyl)transferase] S-(3-methylbutanoyl)dihydrolipoyllysine. 4-Methyl-2-oxopentanoate + Thiamin diphosphate <=> 3-Methyl-1-hydroxybutyl-ThPP + CO2 (R07601, EC 1.2.4.4). Catalysed by 2-oxoisovalerate dehydrogenase E1 component subunit alpha: bckdha (122542845); 2-oxoisovalerate dehydrogenase E1 component subunit beta: bckdhb (122548384). Then: 3-Methyl-1-hydroxybutyl-ThPP + Enzyme N6-(lipoyl)lysine <=> [Dihydrolipoyllysine-residue (2-methylpropanoyl)transferase] S-(3-methylbutanoyl)dihydrolipoyllysine + Thiamin diphosphate (R07602, EC 1.2.4.4). Catalysed by 2-oxoisovalerate dehydrogenase E1 component subunit alpha: bckdha; 2-oxoisovalerate dehydrogenase E1 component subunit beta: bckdhb.
(3) [Dihydrolipoyllysine-residue (2-methylpropanoyl)transferase] S-(3-methylbutanoyl)dihydrolipoyllysine <=> 3-Methylbutanoyl-CoA + Enzyme N6-(dihydrolipoyl)lysine. 3-Methylbutanoyl-CoA + Enzyme N6-(dihydrolipoyl)lysine <=> CoA + [Dihydrolipoyllysine-residue (2-methylpropanoyl)transferase] S-(3-methylbutanoyl)dihydrolipoyllysine (R04097, EC 2.3.1.168). Catalysed by 2-oxoisovalerate dehydrogenase E2 component (dihydrolipoyl transacylase): dbt (122554527).
(4) Enzyme N6-(dihydrolipoyl)lysine <=> Enzyme N6-(lipoyl)lysine. Reaction R07618 (dld), as in step 7 of reaction sequence 7.
(5) From the product of step 3: 3-Methylbutanoyl-CoA <=> 3-Methylcrotonyl-CoA. 3-Methylbutanoyl-CoA + FAD <=> 3-Methylcrotonyl-CoA + FADH2 (R04095, EC 1.3.8.4, 1.3.8.7). Catalysed by acyl-CoA dehydrogenase: acadm; isovaleryl-CoA dehydrogenase: ivd (122553828).
(6) 3-Methylcrotonyl-CoA <=> 3-Methylglutaconyl-CoA. ATP + 3-Methylcrotonyl-CoA + HCO3- <=> ADP + Orthophosphate + 3-Methylglutaconyl-CoA (R04138, EC 6.4.1.4). Catalysed by 3-methylcrotonyl-CoA carboxylase alpha subunit: mccc1 (122555995); 3-methylcrotonyl-CoA carboxylase beta subunit: si:ch211-198n5.11 (122554404), mccc2 (122558910).
(7) 3-Methylglutaconyl-CoA <=> (S)-3-Hydroxy-3-methylglutaryl-CoA. (S)-3-Hydroxy-3-methylglutaryl-CoA <=> 3-Methylglutaconyl-CoA + H2O (R02085, EC 4.2.1.18). Catalysed by methylglutaconyl-CoA hydratase: auh (122561848).
(8) (S)-3-Hydroxy-3-methylglutaryl-CoA <=> Acetoacetate. (S)-3-Hydroxy-3-methylglutaryl-CoA <=> Acetyl-CoA + Acetoacetate (R01360, EC 4.1.3.4). Catalysed by hydroxymethylglutaryl-CoA lyase: hmgcll1 (122542040), hmgcl (122563693).

Reaction sequence 9:
(1) UDP-glucose <=> UDP-glucuronate. UDP-glucose + H2O + 2 NAD+ <=> UDP-glucuronate + 2 NADH + 2 H+ (R00286, EC 1.1.1.22). Catalysed by UDPglucose 6-dehydrogenase: ugdh (122551159), 122556434.
(2) UDP-glucuronate <=> beta-D-Glucuronoside. UDP-glucuronate + ROH <=> UDP + beta-D-Glucuronoside (R01383, EC 2.4.1.17). Catalysed by glucuronosyltransferase: 122540942, 122540943, 122540944, 122540945, 122540946, 122540948, 122542355, 122551392, 122551393, 122556861, ugt2a5 (122565115).
(3) beta-D-Glucuronoside <=> D-Glucuronate. H2O + beta-D-Glucuronoside <=> D-Glucuronate + Alcohol (R01478, EC 3.2.1.31). Catalysed by beta-glucuronidase: gusb (122564074); klotho: kl (122550796).
(4) D-Glucuronate <=> L-Gulonate. L-Gulonate + NADP+ <=> D-Glucuronate + NADPH + H+ (R01481, EC 1.1.1.2). Catalysed by alcohol dehydrogenase (NADP+): akr1a1a (122548885), akr1a1b (122554306).
(5) L-Gulonate <=> 3-Dehydro-L-gulonate. L-Gulonate + NAD+ <=> 3-Dehydro-L-gulonate + NADH + H+ (R02640, EC 1.1.1.45). Catalysed by L-gulonate 3-dehydrogenase: cryl1 (122550734).
(6) 3-Dehydro-L-gulonate <=> L-Xylulose. 3-Dehydro-L-gulonate <=> L-Xylulose + CO2 (R01905, EC 4.1.1.34). Catalysed by dehydro-L-gulonate decarboxylase: bkgd (122564080).
(7) L-Xylulose <=> Xylitol. Xylitol + NADP+ <=> L-Xylulose + NADPH + H+ (R01904, EC 1.1.1.10). Catalysed by L-xylulose reductase: dcxr (122562138).
(8) Xylitol <=> D-Xylulose. Xylitol + NAD+ <=> D-Xylulose + NADH + H+ (R01896, EC 1.1.1.14). Catalysed by L-iditol 2-dehydrogenase: 122542424, 122542493, 122542497, 122542653.
(9) D-Xylulose <=> D-Xylulose 5-phosphate. ATP + D-Xylulose <=> ADP + D-Xylulose 5-phosphate (R01639, EC 2.7.1.17). Catalysed by xylulokinase: xylb (122550143).

Reaction sequence 10:
(1) (GlcNAc)3 (Man)5 (Asn)1 <=> (GlcNAc)3 (Man)3 (Asn)1. G00013 + 2 H2O <=> G00014 + 2 alpha-D-Mannose (R05984, EC 3.2.1.114). Catalysed by alpha-mannosidase II: man2a2 (122542573), man2a1 (122560138).
(2) (GlcNAc)3 (Man)3 (Asn)1 <=> (GlcNAc)4 (Man)3 (Asn)1. UDP-N-acetyl-D-glucosamine + G00014 <=> UDP + G00015 (R05985, EC 2.4.1.143). Catalysed by alpha-1,6-mannosyl-glycoprotein beta-1,2-N-acetylglucosaminyltransferase: mgat2 (122553500).
(3) (GlcNAc)4 (Man)3 (Asn)1 <=> (GlcNAc)5 (Man)3 (Asn)1. UDP-N-acetyl-D-glucosamine + G00015 <=> UDP + G00019 (R05986, EC 2.4.1.144). Catalysed by beta-1,4-mannosyl-glycoprotein beta-1,4-N-acetylglucosaminyltransferase: 122542342.
(4) From the product of step 2: (GlcNAc)4 (Man)3 (Asn)1 <=> (GlcNAc)5 (Man)3 (Asn)1. UDP-N-acetyl-D-glucosamine + G00015 <=> UDP + G00020 (R05987, EC 2.4.1.145). Catalysed by alpha-1,3-mannosylglycoprotein beta-1,4-N-acetylglucosaminyltransferase A/B: 122539369, mgat4a (122550868), mgat4b (122556463).
(5) (GlcNAc)5 (Man)3 (Asn)1 <=> (GlcNAc)6 (Man)3 (Asn)1. UDP-N-acetyl-D-glucosamine + G00020 <=> UDP + G00021 (R05991, EC 2.4.1.155). Catalysed by alpha-1,3(6)-mannosylglycoprotein beta-1,6-N-acetyl-glucosaminyltransferase: 122550236, mgat5 (122551703); mannosyl alpha-1,6-glycoprotein beta-1,6-N-acetyl-glucosaminyltransferase, isozyme B: mgat5b (122562112).
(6) (GlcNAc)6 (Man)3 (Asn)1 <=> (GlcNAc)7 (Man)3 (Asn)1. UDP-N-acetyl-D-glucosamine + G00021 <=> UDP + G00022 (R05992, EC 2.4.1.201). Catalysed by alpha-1,3-mannosylglycoprotein beta-1,4-N-acetylglucosaminyltransferase C: 122557725, mgat4c (122559751), 122563251.
(7) From the product of step 2: (GlcNAc)4 (Man)3 (Asn)1 <=> Core fucose. GDP-L-fucose + G00015 <=> GDP + Core fucose (R05988, EC 2.4.1.68). Catalysed by glycoprotein 6-alpha-L-fucosyltransferase: 122553704.
(8) Core fucose <=> (Gal)2 (GlcNAc)4 (LFuc)1 (Man)3 (Asn)1. 2 UDP-D-galactose + Core fucose <=> 2 UDP + G00017 (R05989, EC 2.4.1.38). Catalysed by beta-1,4-galactosyltransferase 1: 122558311; beta-1,4-galactosyltransferase 2: b4galt2 (122554287), 122565438; beta-1,4-galactosyltransferase 3: 122550586.
(9) (Gal)2 (GlcNAc)4 (LFuc)1 (Man)3 (Asn)1 <=> DS 3. 2 CMP-N-acetylneuraminate + G00017 <=> 2 CMP + DS 3 (R05990, EC 2.4.3.1). Catalysed by beta-galactoside alpha-2,6-sialyltransferase (sialyltransferase 1): 122555809.

Reaction sequence 11:
(1) AMP <=> IMP. AMP + H2O <=> IMP + Ammonia (R00181, EC 3.5.4.6). Catalysed by AMP deaminase: ampd3a (122558085), 122563090, ampd1 (122563297).
(2) IMP <=> Inosine. IMP + H2O <=> Inosine + Orthophosphate (R01126, EC 3.1.3.5). Catalysed by 5'-nucleotidase: 122540569, 122543083, 122548590, 122554964, 122557851, nt5m (122560810), nt5c2a (122561257), 122563770; 5'-nucleotidase: nt5e (122552947).
(3) From the substrate of step 1: AMP <=> Adenosine. AMP + H2O <=> Adenosine + Orthophosphate (R00183, EC 3.1.3.5). Catalysed by 5'-nucleotidase: 122540569, 122543083, 122548590, 122554964, 122557851, nt5m, nt5c2a, 122563770; 5'-nucleotidase: nt5e.
(4) Adenosine <=> Inosine. Adenosine + H2O <=> Inosine + Ammonia (R01560, EC 3.5.4.4). Catalysed by adenosine deaminase: 122549383, ada (122560088); purine-nucleoside/S-methyl-5'-thioadenosine phosphorylase / adenosine deaminase: lacc1 (122554915); adenosine deaminase CECR1: ada2a (122559636).
(5) Inosine <=> Hypoxanthine. Inosine + Orthophosphate <=> Hypoxanthine + alpha-D-Ribose 1-phosphate (R01863, EC 2.4.2.1). Catalysed by purine-nucleoside phosphorylase: pnp6 (122558598), pnp4a (122559970); purine-nucleoside/S-methyl-5'-thioadenosine phosphorylase / adenosine deaminase: lacc1.
(6) Hypoxanthine <=> Xanthine. Hypoxanthine + NAD+ + H2O <=> Xanthine + NADH + H+ (R01768, EC 1.17.1.4). Catalysed by xanthine dehydrogenase/oxidase: xdh (122540106), 122559054. Alternatively: Hypoxanthine + Oxygen + H2O <=> Xanthine + Hydrogen peroxide (R01769, EC 1.17.3.2). Catalysed by xanthine dehydrogenase/oxidase: xdh, 122559054.
(7) Xanthine <=> Urate. Xanthine + NAD+ + H2O <=> Urate + NADH + H+ (R02103, EC 1.17.1.4). Catalysed by xanthine dehydrogenase/oxidase: xdh, 122559054. Alternatively: Xanthine + H2O + Oxygen <=> Urate + Hydrogen peroxide (R02107, EC 1.17.3.2). Catalysed by xanthine dehydrogenase/oxidase: xdh, 122559054.

Reaction sequence 12:
(1) ADP <=> dADP. dADP + Thioredoxin disulfide + H2O <=> Thioredoxin + ADP (R02017, EC 1.17.4.1). Catalysed by ribonucleoside-diphosphate reductase subunit M1: rrm1 (122550984); ribonucleoside-diphosphate reductase subunit M2: rrm2 (122541317), rrm2l (122563659).
(2) dADP <=> dATP. ATP + dADP <=> ADP + dATP (R01137, EC 2.7.4.6). Catalysed by nucleoside-diphosphate kinase: nme6 (122552570), nme7 (122555166), 122560642, nme3 (122560868), 122562312; adenylate/nucleoside-diphosphate kinase: ak9 (122540027).
(3) New starting compound: GDP <=> dGDP. dGDP + Thioredoxin disulfide + H2O <=> GDP + Thioredoxin (R02019, EC 1.17.4.1). Catalysed by ribonucleoside-diphosphate reductase subunit M1: rrm1; ribonucleoside-diphosphate reductase subunit M2: rrm2, rrm2l.
(4) dGDP <=> dGTP. ATP + dGDP <=> ADP + dGTP (R01857, EC 2.7.4.6). Catalysed by nucleoside-diphosphate kinase: nme6, nme7, 122560642, nme3, 122562312; adenylate/nucleoside-diphosphate kinase: ak9.
(5) New starting compound: CDP <=> dCDP. dCDP + Thioredoxin disulfide + H2O <=> Thioredoxin + CDP (R02024, EC 1.17.4.1). Catalysed by ribonucleoside-diphosphate reductase subunit M1: rrm1; ribonucleoside-diphosphate reductase subunit M2: rrm2, rrm2l.
(6) dCDP <=> dCTP. ATP + dCDP <=> ADP + dCTP (R02326, EC 2.7.4.6). Catalysed by nucleoside-diphosphate kinase: nme6, nme7, 122560642, nme3, 122562312; adenylate/nucleoside-diphosphate kinase: ak9.
(7) New starting compound: UDP <=> dUDP. dUDP + Thioredoxin disulfide + H2O <=> Thioredoxin + UDP (R02018, EC 1.17.4.1). Catalysed by ribonucleoside-diphosphate reductase subunit M1: rrm1; ribonucleoside-diphosphate reductase subunit M2: rrm2, rrm2l.
(8) dUDP <=> dUTP. ATP + dUDP <=> ADP + dUTP (R02331, EC 2.7.4.6). Catalysed by nucleoside-diphosphate kinase: nme6, nme7, 122560642, nme3, 122562312; adenylate/nucleoside-diphosphate kinase: ak9.

Reaction sequence 13:
(1) Oxaloacetate + Acetyl-CoA <=> Citrate. Citrate + CoA <=> Acetyl-CoA + H2O + Oxaloacetate (R00351, EC 2.3.3.1). Catalysed by citrate synthase: cs (122543266).
(2) Citrate <=> Isocitrate. Citrate <=> cis-Aconitate + H2O (R01325, EC 4.2.1.3). Catalysed by aconitate hydratase: aco2 (122542288), aco1 (122562977). Then: Isocitrate <=> cis-Aconitate + H2O (R01900, EC 4.2.1.3). Catalysed by aconitate hydratase: aco2, aco1. Alternatively: Citrate <=> Isocitrate (R01324, EC 4.2.1.3). Catalysed by aconitate hydratase: aco2, aco1.
(3) Isocitrate <=> 2-Oxoglutarate. Isocitrate + NADP+ <=> Oxalosuccinate + NADPH + H+ (R01899, EC 1.1.1.42). Catalysed by isocitrate dehydrogenase: idh2 (122541068), idh1 (122551326), 122558882. Then: Oxalosuccinate <=> 2-Oxoglutarate + CO2 (R00268, EC 1.1.1.42). Catalysed by isocitrate dehydrogenase: idh2, idh1, 122558882. Alternatively: Isocitrate + NADP+ <=> 2-Oxoglutarate + CO2 + NADPH + H+ (R00267, EC 1.1.1.42). Catalysed by isocitrate dehydrogenase: idh2, idh1, 122558882. Alternatively: Isocitrate + NAD+ <=> 2-Oxoglutarate + CO2 + NADH + H+ (R00709, EC 1.1.1.41). Catalysed by isocitrate dehydrogenase (NAD+): idh3a (122542450), idh3g (122547735), idh3b (122549980).

Reaction sequence 14 (genes listed for only part of it):
(1) Heparan sulfate <=> (GlcA)2 (GlcN)1 (GlcNAc)1 (LIdoA)1 (S)4. Heparan sulfate + H2O <=> Heparan sulfate + G13034 (R07811, EC 3.2.1.166, 3.2.1.-). Catalysed by heparanase: hpse (122539446); heparanase 2: hpse2 (122561330).
(2) (GlcA)2 (GlcN)1 (GlcNAc)1 (LIdoA)1 (S)4 <=> (GlcA)2 (GlcN)1 (GlcNAc)1 (LIdoA)1 (S)3. G13034 + H2O <=> G13035 + Sulfate (R07812, EC 3.1.6.13). Catalysed by iduronate 2-sulfatase: ids (122557433).
(3) (GlcA)2 (GlcN)1 (GlcNAc)1 (LIdoA)1 (S)3 <=> (GlcA)2 (GlcN)1 (GlcNAc)1 (S)3. G13035 + H2O <=> G13036 + L-Iduronic acid (R07813, EC 3.2.1.76). Catalysed by L-iduronidase: idua (122539313).
(4) (GlcA)2 (GlcN)1 (GlcNAc)1 (S)3 <=> (GlcA)2 (GlcN)1 (GlcNAc)1 (S)2. G13036 + H2O <=> G13037 + Sulfate (R07814, EC 3.10.1.1). Catalysed by N-sulfoglucosamine sulfohydrolase: sgsh (122562250).
(5) (GlcA)2 (GlcN)1 (GlcNAc)1 (S)2 <=> (GlcA)2 (GlcNAc)2 (S)2. Acetyl-CoA + G13037 <=> CoA + G13038 (R07815, EC 2.3.1.78). Catalysed by heparan-alpha-glucosaminide N-acetyltransferase: hgsnat (122539253).
(6) (GlcA)2 (GlcNAc)2 (S)2 <=> (GlcA)2 (GlcNAc)1 (S)2. G13038 + H2O <=> G13039 + N-Acetyl-D-glucosamine (R07816, EC 3.2.1.50). Catalysed by alpha-N-acetylglucosaminidase: naglu (122565522).
(7) (GlcA)2 (GlcNAc)1 (S)2 <=> (GlcA)2 (GlcNAc)1 (S)1. Reaction R07817. No gene is listed for this step.
(8) (GlcA)2 (GlcNAc)1 (S)1 <=> (GlcA)1 (GlcNAc)1 (S)1. G13040 + H2O <=> G09660 + D-Glucuronate (R07818, EC 3.2.1.31). Catalysed by beta-glucuronidase: gusb.
(9) (GlcA)1 (GlcNAc)1 (S)1 <=> (GlcA)1 (GlcNAc)1. G09660 + H2O <=> G02632 + Sulfate (R07819, EC 3.1.6.14). Catalysed by N-acetylglucosamine-6-sulfatase: gnsb (122543110), gnsa (122559724).

Reaction sequence 15:
(1) (6Z,9Z,12Z,15Z,18Z,21Z)-Tetracosahexaenoyl-CoA => (2E,6Z,9Z,12Z,15Z,18Z,21Z)-Tetracosaheptaenoyl-CoA. (6Z,9Z,12Z,15Z,18Z,21Z)-Tetracosahexaenoyl-CoA + Oxygen <=> (2E,6Z,9Z,12Z,15Z,18Z,21Z)-Tetracosaheptaenoyl-CoA + Hydrogen peroxide (R07934, EC 1.3.3.6). Catalysed by acyl-CoA oxidase: acox3, acox1.
(2) (2E,6Z,9Z,12Z,15Z,18Z,21Z)-Tetracosaheptaenoyl-CoA => (3R,6Z,9Z,12Z,15Z,18Z,21Z)-3-Hydroxytetracosahexaenoyl-CoA. (3R,6Z,9Z,12Z,15Z,18Z,21Z)-3-Hydroxytetracosahexaenoyl-CoA <=> (2E,6Z,9Z,12Z,15Z,18Z,21Z)-Tetracosaheptaenoyl-CoA + H2O (R07935, EC 4.2.1.119). Catalysed by (3R)-3-hydroxyacyl-CoA dehydrogenase / 3a,7a,12a-trihydroxy-5b-cholest-24-enoyl-CoA hydratase / enoyl-CoA hydratase 2: hsd17b4 (122560645).
(3) (3R,6Z,9Z,12Z,15Z,18Z,21Z)-3-Hydroxytetracosahexaenoyl-CoA => (6Z,9Z,12Z,15Z,18Z,21Z)-3-Oxotetracosahexaenoyl-CoA. (3R,6Z,9Z,12Z,15Z,18Z,21Z)-3-Hydroxytetracosahexaenoyl-CoA + NAD+ <=> (6Z,9Z,12Z,15Z,18Z,21Z)-3-Oxotetracosahexaenoyl-CoA + NADH + H+ (R07936, EC 1.1.1.-). Catalysed by (3R)-3-hydroxyacyl-CoA dehydrogenase / 3a,7a,12a-trihydroxy-5b-cholest-24-enoyl-CoA hydratase / enoyl-CoA hydratase 2: hsd17b4.
(4) (6Z,9Z,12Z,15Z,18Z,21Z)-3-Oxotetracosahexaenoyl-CoA => (4Z,7Z,10Z,13Z,16Z,19Z)-Docosahexaenoyl-CoA. (4Z,7Z,10Z,13Z,16Z,19Z)-Docosahexaenoyl-CoA + Acetyl-CoA <=> CoA + (6Z,9Z,12Z,15Z,18Z,21Z)-3-Oxotetracosahexaenoyl-CoA (R07937, EC 2.3.1.16, 2.3.1.176). Catalysed by acetyl-CoA acyltransferase 1: acaa1; sterol carrier protein 2: scp2a (122554387).
(5) New starting compound: (6Z,9Z,12Z,15Z,18Z)-Tetracosapentaenoyl-CoA => (2E,6Z,9Z,12Z,15Z,18Z)-Tetracosahexaenoyl-CoA. (6Z,9Z,12Z,15Z,18Z)-Tetracosapentaenoyl-CoA + Oxygen <=> (2E,6Z,9Z,12Z,15Z,18Z)-Tetracosahexaenoyl-CoA + Hydrogen peroxide (R07950, EC 1.3.3.6). Catalysed by acyl-CoA oxidase: acox3, acox1.
(6) (2E,6Z,9Z,12Z,15Z,18Z)-Tetracosahexaenoyl-CoA => (3R,6Z,9Z,12Z,15Z,18Z)-3-Hydroxytetracosapentaenoyl-CoA. (3R,6Z,9Z,12Z,15Z,18Z)-3-Hydroxytetracosapentaenoyl-CoA <=> (2E,6Z,9Z,12Z,15Z,18Z)-Tetracosahexaenoyl-CoA + H2O (R07951, EC 4.2.1.119). Catalysed by (3R)-3-hydroxyacyl-CoA dehydrogenase / 3a,7a,12a-trihydroxy-5b-cholest-24-enoyl-CoA hydratase / enoyl-CoA hydratase 2: hsd17b4.
(7) (3R,6Z,9Z,12Z,15Z,18Z)-3-Hydroxytetracosapentaenoyl-CoA => (6Z,9Z,12Z,15Z,18Z)-3-Oxotetracosapentaenoyl-CoA. (3R,6Z,9Z,12Z,15Z,18Z)-3-Hydroxytetracosapentaenoyl-CoA + NAD+ <=> (6Z,9Z,12Z,15Z,18Z)-3-Oxotetracosapentaenoyl-CoA + NADH + H+ (R07952, EC 1.1.1.-). Catalysed by (3R)-3-hydroxyacyl-CoA dehydrogenase / 3a,7a,12a-trihydroxy-5b-cholest-24-enoyl-CoA hydratase / enoyl-CoA hydratase 2: hsd17b4.
(8) (6Z,9Z,12Z,15Z,18Z)-3-Oxotetracosapentaenoyl-CoA => (4Z,7Z,10Z,13Z,16Z)-Docosapentaenoyl-CoA. (4Z,7Z,10Z,13Z,16Z)-Docosapentaenoyl-CoA + Acetyl-CoA <=> CoA + (6Z,9Z,12Z,15Z,18Z)-3-Oxotetracosapentaenoyl-CoA (R07953, EC 2.3.1.16, 2.3.1.176). Catalysed by acetyl-CoA acyltransferase 1: acaa1; sterol carrier protein 2: scp2a.

Reaction sequence 16:
(1) (25S)-3alpha,7alpha,12alpha-Trihydroxy-5beta-cholestan-26-oyl-CoA <=> (24E)-3alpha,7alpha,12alpha-Trihydroxy-5beta-cholest-24-enoyl-CoA. (25S)-3alpha,7alpha,12alpha-Trihydroxy-5beta-cholestan-26-oyl-CoA + Acceptor <=> (24E)-3alpha,7alpha,12alpha-Trihydroxy-5beta-cholest-24-enoyl-CoA + Reduced acceptor (R08735, EC 1.17.99.3). Catalysed by 3alpha,7alpha,12alpha-trihydroxy-5beta-cholestanoyl-CoA 24-hydroxylase: kctd6a (122559256).
(2) (24E)-3alpha,7alpha,12alpha-Trihydroxy-5beta-cholest-24-enoyl-CoA <=> (24R,25R)-3alpha,7alpha,12alpha,24-Tetrahydroxy-5beta-cholestanoyl-CoA. (24R,25R)-3alpha,7alpha,12alpha,24-Tetrahydroxy-5beta-cholestanoyl-CoA <=> (24E)-3alpha,7alpha,12alpha-Trihydroxy-5beta-cholest-24-enoyl-CoA + H2O (R04813, EC 4.2.1.107). Catalysed by (3R)-3-hydroxyacyl-CoA dehydrogenase / 3a,7a,12a-trihydroxy-5b-cholest-24-enoyl-CoA hydratase / enoyl-CoA hydratase 2: hsd17b4.
(3) (24R,25R)-3alpha,7alpha,12alpha,24-Tetrahydroxy-5beta-cholestanoyl-CoA <=> 3alpha,7alpha,12alpha-Trihydroxy-5beta-24-oxocholestanoyl-CoA. (24R,25R)-3alpha,7alpha,12alpha,24-Tetrahydroxy-5beta-cholestanoyl-CoA + NAD+ <=> 3alpha,7alpha,12alpha-Trihydroxy-5beta-24-oxocholestanoyl-CoA + NADH + H+ (R04812, EC 1.1.1.-). Catalysed by (3R)-3-hydroxyacyl-CoA dehydrogenase / 3a,7a,12a-trihydroxy-5b-cholest-24-enoyl-CoA hydratase / enoyl-CoA hydratase 2: hsd17b4.
(4) 3alpha,7alpha,12alpha-Trihydroxy-5beta-24-oxocholestanoyl-CoA <=> Choloyl-CoA. Propanoyl-CoA + Choloyl-CoA <=> CoA + 3alpha,7alpha,12alpha-Trihydroxy-5beta-24-oxocholestanoyl-CoA (R03719, EC 2.3.1.176). Catalysed by sterol carrier protein 2: scp2a.
(5) New starting compound: (25S)-3alpha,7alpha-Dihydroxy-5beta-cholestanoyl-CoA <=> (24E)-3alpha,7alpha-Dihydroxy-5beta-cholest-24-enoyl-CoA. (25S)-3alpha,7alpha-Dihydroxy-5beta-cholestanoyl-CoA + Acceptor <=> (24E)-3alpha,7alpha-Dihydroxy-5beta-cholest-24-enoyl-CoA + Reduced acceptor (R08740, EC 1.17.99.3). Catalysed by 3alpha,7alpha,12alpha-trihydroxy-5beta-cholestanoyl-CoA 24-hydroxylase: kctd6a.
(6) (24E)-3alpha,7alpha-Dihydroxy-5beta-cholest-24-enoyl-CoA <=> (24R,25R)-3alpha,7alpha,24-Trihydroxy-5beta-cholestanoyl-CoA. (24E)-3alpha,7alpha-Dihydroxy-5beta-cholest-24-enoyl-CoA + H2O <=> (24R,25R)-3alpha,7alpha,24-Trihydroxy-5beta-cholestanoyl-CoA (R04809, EC 4.2.1.107). Catalysed by (3R)-3-hydroxyacyl-CoA dehydrogenase / 3a,7a,12a-trihydroxy-5b-cholest-24-enoyl-CoA hydratase / enoyl-CoA hydratase 2: hsd17b4.
(7) (24R,25R)-3alpha,7alpha,24-Trihydroxy-5beta-cholestanoyl-CoA <=> 3alpha,7alpha-Dihydroxy-5beta-24-oxocholestanoyl-CoA. (24R,25R)-3alpha,7alpha,24-Trihydroxy-5beta-cholestanoyl-CoA + NAD+ <=> 3alpha,7alpha-Dihydroxy-5beta-24-oxocholestanoyl-CoA + NADH + H+ (R04810, EC 1.1.1.-). Catalysed by (3R)-3-hydroxyacyl-CoA dehydrogenase / 3a,7a,12a-trihydroxy-5b-cholest-24-enoyl-CoA hydratase / enoyl-CoA hydratase 2: hsd17b4.
(8) 3alpha,7alpha-Dihydroxy-5beta-24-oxocholestanoyl-CoA <=> Chenodeoxycholoyl-CoA. Propanoyl-CoA + Chenodeoxycholoyl-CoA <=> CoA + 3alpha,7alpha-Dihydroxy-5beta-24-oxocholestanoyl-CoA (R04811, EC 2.3.1.176). Catalysed by sterol carrier protein 2: scp2a.

Reaction sequence 17 (genes listed for only part of it):
(1) 4-Hydroxybenzoate + all-trans-Polyprenyl diphosphate <=> 4-Hydroxy-3-polyprenylbenzoate. all-trans-Polyprenyl diphosphate + 4-Hydroxybenzoate <=> 4-Hydroxy-3-polyprenylbenzoate + Diphosphate (R05000, EC 2.5.1.39). Catalysed by 4-hydroxybenzoate polyprenyltransferase: coq2 (122552573).
(2) 4-Hydroxy-3-polyprenylbenzoate <=> 3,4-Dihydroxy-5-polyprenylbenzoate. 4-Hydroxy-3-polyprenylbenzoate + 2 Reduced [2Fe-2S] ferredoxin + Oxygen + 2 H+ <=> 3,4-Dihydroxy-5-polyprenylbenzoate + 2 Oxidized [2Fe-2S] ferredoxin + H2O (R08770, EC 1.14.15.45). Catalysed by 4-hydroxy-3-polyprenylbenzoate 5-hydroxylase / 2-methoxy-6-polyprenylphenol 4-hydroxylase: coq6 (122553383).
(3) 3,4-Dihydroxy-5-polyprenylbenzoate <=> 3-Methoxy-4-hydroxy-5-polyprenylbenzoate. 3,4-Dihydroxy-5-polyprenylbenzoate + S-Adenosyl-L-methionine <=> 3-Methoxy-4-hydroxy-5-polyprenylbenzoate + S-Adenosyl-L-homocysteine (R08771, EC 2.1.1.114). Catalysed by polyprenyldihydroxybenzoate methyltransferase / 3-demethylubiquinol 3-O-methyltransferase: coq3 (122539954).
(4) 3-Methoxy-4-hydroxy-5-polyprenylbenzoate <=> 2-Polyprenyl-6-methoxyphenol. 3-Methoxy-4-hydroxy-5-polyprenylbenzoate <=> 2-Polyprenyl-6-methoxyphenol + CO2 (R08772, EC 4.1.1.130). Catalysed by 4-hydroxy-3-methoxy-5-polyprenylbenzoate decarboxylase: coq4 (122564700).
(5) 2-Polyprenyl-6-methoxyphenol <=> 2-Methoxy-6-all-trans-polyprenyl-1,4-benzoquinol. 2-Polyprenyl-6-methoxyphenol + 2 Reduced [2Fe-2S] ferredoxin + Oxygen + 2 H+ <=> 2-Methoxy-6-all-trans-polyprenyl-1,4-benzoquinol + 2 Oxidized [2Fe-2S] ferredoxin + H2O (R13426, EC 1.14.15.46). Catalysed by 4-hydroxy-3-polyprenylbenzoate 5-hydroxylase / 2-methoxy-6-polyprenylphenol 4-hydroxylase: coq6.
(6) 2-Methoxy-6-all-trans-polyprenyl-1,4-benzoquinol <=> 5-Methoxy-2-methyl-3-(all-trans-polyprenyl)benzene-1,4-diol. S-Adenosyl-L-methionine + 2-Methoxy-6-all-trans-polyprenyl-1,4-benzoquinol <=> S-Adenosyl-L-homocysteine + 5-Methoxy-2-methyl-3-(all-trans-polyprenyl)benzene-1,4-diol (R09737, EC 2.1.1.201). Catalysed by 2-methoxy-6-polyprenyl-1,4-benzoquinol methylase: coq5 (122562777).
(7) 5-Methoxy-2-methyl-3-(all-trans-polyprenyl)benzene-1,4-diol => 2-Polyprenyl-3-methyl-6-methoxy-1,4-benzoquinone. Reaction R13456. No gene is listed for this step.
(8) 2-Polyprenyl-3-methyl-6-methoxy-1,4-benzoquinone <=> 2-Polyprenyl-3-methyl-5-hydroxy-6-methoxy-1,4-benzoquinone. 2-Polyprenyl-3-methyl-6-methoxy-1,4-benzoquinone + NADH + Oxygen <=> 2-Polyprenyl-3-methyl-5-hydroxy-6-methoxy-1,4-benzoquinone + NAD+ + H2O (R13408, EC 1.14.13.253). Catalysed by 3-demethoxyubiquinone 3-hydroxylase (NADH): coq7 (122560910).
(9) 2-Polyprenyl-3-methyl-5-hydroxy-6-methoxy-1,4-benzoquinone <=> Ubiquinone. 2-Polyprenyl-3-methyl-5-hydroxy-6-methoxy-1,4-benzoquinone + S-Adenosyl-L-methionine <=> Ubiquinone + S-Adenosyl-L-homocysteine (R08781, EC 2.1.1.64). Catalysed by polyprenyldihydroxybenzoate methyltransferase / 3-demethylubiquinol 3-O-methyltransferase: coq3.

Reaction sequence 18:
(1) D-Glucose 1-phosphate <=> UDP-glucose. UTP + D-Glucose 1-phosphate <=> Diphosphate + UDP-glucose (R00289, EC 2.7.7.9). Catalysed by UTP--glucose-1-phosphate uridylyltransferase: ugp2b (122553138).
(2) UDP-glucose <=> UDP-glucuronate. Reaction R00286 (ugdh, 122556434), as in step 1 of reaction sequence 9.
(3) UDP-glucuronate <=> beta-D-Glucuronoside. Reaction R01383 (122540942, 122540943, 122540944, 122540945, 122540946, 122540948, 122542355, 122551392, 122551393, 122556861, ugt2a5), as in step 2 of reaction sequence 9.
(4) beta-D-Glucuronoside <=> D-Glucuronate. Reaction R01478 (gusb, kl), as in step 3 of reaction sequence 9.
(5) D-Glucuronate <=> L-Gulonate. Reaction R01481 (akr1a1a, akr1a1b), as in step 4 of reaction sequence 9.
(6) L-Gulonate <=> L-Gulono-1,4-lactone. L-Gulono-1,4-lactone + H2O <=> L-Gulonate (R02933, EC 3.1.1.17). Catalysed by gluconolactonase: 122550899, 122550900.
(7) L-Gulono-1,4-lactone => Ascorbate. L-Gulono-1,4-lactone + Oxygen <=> L-xylo-Hexulonolactone + Hydrogen peroxide (R03184, EC 1.1.3.8). Catalysed by L-gulonolactone oxidase: 122552567. Then: Ascorbate <=> L-xylo-Hexulonolactone (R00647). Non-enzymatic. Alternatively: L-Gulono-1,4-lactone + Oxygen <=> Ascorbate + Hydrogen peroxide (R10053, EC 1.1.3.8). Catalysed by L-gulonolactone oxidase: 122552567.

Reaction sequence 19:
(1) L-Tryptophan <=> L-Formylkynurenine. L-Tryptophan + Oxygen <=> L-Formylkynurenine (R00678, EC 1.13.11.11, 1.13.11.52). Catalysed by tryptophan 2,3-dioxygenase: 122559359; indoleamine 2,3-dioxygenase: ido1 (122543131).
(2) L-Formylkynurenine <=> L-Kynurenine. L-Formylkynurenine + H2O <=> Formate + L-Kynurenine (R01959, EC 3.5.1.9). Catalysed by arylformamidase: afmid (122562221).
(3) L-Kynurenine <=> 3-Hydroxy-L-kynurenine. L-Kynurenine + Oxygen + NADPH + H+ <=> 3-Hydroxy-L-kynurenine + NADP+ + H2O (R01960, EC 1.14.13.9). Catalysed by kynurenine 3-monooxygenase: kmo (122552704).

Name of this pathway: Metabolic pathways - Chiloscyllium plagiosum (whitespotted bambooshark)
KEGG pathway cpla01100
